iHsaEC21 (MSBIDynamics/HMPV-Host-VBOF): Propanoate metabolism
Organism: an organism or community that the file does not name
6 reactions and 12 genes.
The model file names no subsystems; reactions are grouped by the subsystem or pathway that their identifiers have in BiGG, VMH, KEGG or MetaCyc, so a group may be only a fragment of its pathway.

1. RXN0-4281, EC 1.1.1.-
   methylglyoxal + NADPH + H+ <-> hydroxyacetone + NADP+  (CCO-CYTOSOL)
   Genes: CYP2E1 or AKR1B10 or AKR1B1

2. ISOPROPANOL-DEHYDROGENASE-NADP+-RXN, EC 1.1.1.80
   propan-2-ol <-> acetone + NADPH  (CCO-CYTOSOL)
   Genes: ADH1B

3. 2-Hydroxybutyrate:NAD+ oxidoreductase, EC 1.1.1.27
   2-Hydroxybutyrate + NAD+ <-> 2-Oxobutanoate + H+ + NADH  (CCO-CYTOSOL)
   Genes: (LDHA and LDHB) or LDHB or LDHAL6B or LDHA or UEVLD or LDHAL6A or LDHC or LDHC

4. Acetoacetyl-CoA:acetate CoA-transferase, EC 6.2.1.16
   CoA + Acetoacetate + ATP <-> Acetoacetyl-CoA + Diphosphate + AMP  (CCO-CYTOSOL)
   Genes: AACS

5. Acetoacetate decarboxylation (irreversible), mitochondrial, EC 4.1.1.4
   Acetoacetate + H+ -> Acetone + CO2  (CCO-MIT-LUM)

6. methylmalonate-semialdehyde dehydrogenase (malonic semialdehyde), mitochondrial, EC 1.2.1.18, 1.2.1.27
   Malonate semialdehyde + CoA + NAD+ -> CO2 + Acetyl-CoA + NADH  (CCO-MIT-LUM)
   Genes: ALDH6A1